Pathway: Methane metabolism - Clostridium botulinum BKT015925
KEGG pathway cbn00680
Organism: Clostridium botulinum BKT015925 (Prokaryotes > Bacteria > Clostridia > Clostridium)
Derived from the reference map by orthology, which does not show that the pathway is active here.
Class: Metabolism > Energy metabolism

Methane is metabolized principally by methanotrophs and methanogens in the global carbon cycle. Methanotrophs consume methane as the only source of carbon, while methanogens produce methane as a metabolic byproduct. Methylotrophs, which are microorganisms that can obtain energy for growth by oxidizing one-carbon compounds, such as methanol and methane, are situated between methanotrophs and methanogens. Methanogens can obtain energy for growth by converting a limited number of substrates to methane under anaerobic conditions. Three types of methanogenic pathways are known: CO2 to methane, methanol to methane, and acetate to methane. Methanogens use 2-mercaptoethanesulfonate (CoM; coenzyme M) as the terminal methyl carrier in methanogenesis and have four enzymes for CoM biosynthesis. Coenzyme B-Coenzyme M heterodisulfide reductase (Hdr), requiring for the final reaction steps of methanogenic pathway, is divided into two types: cytoplasmic HdrABC in most methanogens and membrane-bound HdrED in Methanosarcina species. In methanotrophs and methyltrophs methane is oxidized to form formaldehyde, which is at the diverging point for further oxidation to CO2 for energy source and assimilation for biosynthesis. There are three pathways that convert formaldehyde to C2 or C3 compounds: serine pathway, ribulose monophosphate pathway, and xylulose monophosphate pathway. The first two pathways are found in prokaryotes and the third is found in yeast. As a special case of methylotrophs, various amines can be used as carbon sources in trimethylamine metabolism.

Formaldehyde assimilation, ribulose monophosphate pathway (module M00345, partly present)
1) D-Ribulose 5-phosphate + Formaldehyde => D-arabino-Hex-3-ulose 6-phosphate. Reaction R05338. No gene is listed for this step.
2) D-arabino-Hex-3-ulose 6-phosphate => D-Fructose 6-phosphate. Reaction R05339. No gene is listed for this step.
3) D-Fructose 6-phosphate => D-Fructose 1,6-bisphosphate. ATP + D-Fructose 6-phosphate <=> ADP + D-Fructose 1,6-bisphosphate (R00756, EC 2.7.1.11). Catalysed by 6-phosphofructokinase 1: CbC4_0446.
4) D-Fructose 1,6-bisphosphate <=> D-Glyceraldehyde 3-phosphate. D-Fructose 1,6-bisphosphate <=> Glycerone phosphate + D-Glyceraldehyde 3-phosphate (R01068, EC 4.1.2.13). Catalysed by fructose-bisphosphate aldolase, class II: CbC4_0542, CbC4_1952.

Further reactions
- Glycine => L-Serine. 5,10-Methylenetetrahydrofolate + Glycine + H2O <=> Tetrahydrofolate + L-Serine (R00945, EC 2.1.2.1). Catalysed by glycine hydroxymethyltransferase: glyA (CbC4_1074).
- 2-Phospho-D-glycerate <=> Phosphoenolpyruvate. 2-Phospho-D-glycerate <=> Phosphoenolpyruvate + H2O (R00658, EC 4.2.1.11). Catalysed by enolase 1/2/3: eno (CbC4_0575).
- Acetate <=> Acetyl phosphate. ATP + Acetate <=> ADP + Acetyl phosphate (R00315, EC 2.7.2.1). Catalysed by acetate kinase: ackA (CbC4_1482).
- Acetyl phosphate <=> Acetyl-CoA. Acetyl-CoA + Orthophosphate <=> CoA + Acetyl phosphate (R00230, EC 2.3.1.8). Catalysed by phosphate acetyltransferase: eutD (CbC4_1483).
- (2R)-O-Phospho-3-sulfolactate => (2R)-3-Sulfolactate. (2R)-O-Phospho-3-sulfolactate + H2O <=> (2R)-3-Sulfolactate + Orthophosphate (R05789, EC 3.1.3.71). Catalysed by 2-phosphosulfolactate phosphatase: CbC4_2352.
- D-Fructose 1,6-bisphosphate => D-Fructose 6-phosphate. D-Fructose 1,6-bisphosphate + H2O <=> D-Fructose 6-phosphate + Orthophosphate (R00762, EC 3.1.3.11). Catalysed by fructose-1,6-bisphosphatase II: glpX (CbC4_0838); fructose-1,6-bisphosphatase III: CbC4_0689.
- 3-Phospho-D-glycerate => 3-Phosphonooxypyruvate. 3-Phospho-D-glycerate + NAD+ <=> 3-Phosphonooxypyruvate + NADH + H+ (R01513, EC 1.1.1.95). Catalysed by D-3-phosphoglycerate dehydrogenase / 2-oxoglutarate reductase: CbC4_2452.
- CO2 <=> CO. CO + H2O + 2 Oxidized ferredoxin <=> CO2 + 2 Reduced ferredoxin + 2 H+ (R07157, EC 1.2.7.4). Catalysed by anaerobic carbon-monoxide dehydrogenase catalytic subunit: cooS (CbC4_2402).
- L-Serine => 5,10-Methylenetetrahydromethanopterin. L-Serine + 5,6,7,8-Tetrahydromethanopterin <=> 5,10-Methylenetetrahydromethanopterin + Glycine + H2O (R09099, EC 2.1.2.1). Catalysed by glycine hydroxymethyltransferase: glyA.
- 2-Phospho-D-glycerate <=> 3-Phospho-D-glycerate (R01518, EC 5.4.2.12). Catalysed by 2,3-bisphosphoglycerate-independent phosphoglycerate mutase: gpmI (CbC4_0574).

Compounds on the reference map, across all species
CO2; Pyruvate; Acetyl-CoA; Acetate; Oxaloacetate; Glycine; Glyoxylate; Formate; L-Serine; Formaldehyde; Phosphoenolpyruvate; L-Tyrosine; D-Fructose 6-phosphate; Tetrahydrofolate; Glycerone phosphate; D-Glyceraldehyde 3-phosphate; Methanol; 5,10-Methylenetetrahydrofolate; (S)-Malate; Hydroxypyruvate; Glycerone; 3-Phospho-D-glycerate; D-Ribulose 5-phosphate; Methylamine; Acetyl phosphate; D-Xylulose 5-phosphate; CO; D-Glycerate; 2-Oxoadipate; D-Fructose 1,6-bisphosphate; Tyramine; Dimethylamine; Trimethylamine; Sulfoacetaldehyde; 2-Phospho-D-glycerate; Methanofuran; Coenzyme F420; Formylmethanofuran; O-Phospho-L-serine; S-Formylglutathione; N-Methyl-L-glutamate; Reduced coenzyme F420; Trimethylamine N-oxide; 5,6,7,8-Tetrahydromethanopterin; 5-Formyl-5,6,7,8-tetrahydromethanopterin; Methane; 3-Phosphonooxypyruvate; Coenzyme M; 2-(Methylthio)ethanesulfonate; 5,10-Methenyltetrahydromethanopterin; L-Malyl-CoA; 5,10-Methylenetetrahydromethanopterin; 5-Methyl-5,6,7,8-tetrahydromethanopterin; Coenzyme B; 5-Amino-6-(1-D-ribitylamino)uracil; Coenzyme M 7-mercaptoheptanoylthreonine-phosphate heterodisulfide; 3-Sulfopyruvate; D-arabino-Hex-3-ulose 6-phosphate; (2R)-O-Phospho-3-sulfolactate; (2R)-3-Sulfolactate; S-(Hydroxymethyl)glutathione; (R)-(Homo)2-citrate; 2-Oxopimelate; 2-Oxosuberate; 7-Oxoheptanoic acid; 7-Mercaptoheptanoic acid; 7-Mercaptoheptanoylthreonine; (-)-threo-Iso(homo)2-citrate; (R)-(Homo)3-citrate; (-)-threo-Iso(homo)3-citrate; 5-Methyl-H4SPT; Tetrahydrosarcinapterin; Coenzyme F420-3; Coenzyme F420-1; Coenzyme F420-0; 7,8-Didemethyl-8-hydroxy-5-deazariboflavin; (2S)-Lactyl-2-diphospho-5'-guanosine; (2S)-2-Phospholactate; cis-(Homo)2-aconitate; cis-(Homo)3-aconitate; gamma-Glutamyltyramine; (5-Formylfuran-3-yl)methyl phosphate; [5-(Aminomethyl)furan-3-yl]methyl phosphate; [5-(Aminomethyl)furan-3-yl]methyl diphosphate; (4-{4-[2-(gamma-L-Glutamylamino)ethyl]phenoxymethyl}furan-2-yl)methanamine; 5-Amino-5-(4-hydroxybenzyl)-6-(D-ribitylimino)-5,6-dihydrouracil; Dehydro coenzyme F420-0; Enolpyruvoyl-2-diphospho-5'-guanosine

Related pathways
- Glycolysis / Gluconeogenesis; Pentose phosphate pathway; Glycine, serine and threonine metabolism; Lysine biosynthesis; Glyoxylate and dicarboxylate metabolism; Riboflavin metabolism; Folate biosynthesis; Nitrogen metabolism; Sulfur metabolism
